blankName (saracardoso/Metabolic_Models): Peptide metabolism (part 1 of 2)
Organism: Homo sapiens
242 reactions.

reaction | equation | compartment | EC | gene rule | PMID
Metabolism (Formation/Degradation) of AlaArgCys | 2 H2O + Alanyl-Arginyl-Cysteine → alanine + arginine + cysteine | cytosol | - | - | - Closed in the default model.
Metabolism (Formation/Degradation) of AlaAsnLeu | 2 H2O + Alanyl-Asparaginyl-Leucine ⇌ alanine + asparagine + leucine | cytosol | - | - | -
Metabolism (Formation/Degradation) of AlaGlyLys | 2 H2O + Alanyl-Glycyl-Lysine ⇌ alanine + glycine + lysine | cytosol | - | - | -
Metabolism (Formation/Degradation) of TrpGlyAsp | 2 H2O + Tryptophanyl-Glycyl-Aspartate ⇌ aspartate + glycine + tryptophan | cytosol | - | - | -
Metabolism (Formation/Degradation) of LeuLeuTrp | 2 H2O + Leucyl-Leucyl-Tryptophan ⇌ 2 leucine + tryptophan | cytosol | - | - | -
Metabolism (Formation/Degradation) of TrpProLeu | 2 H2O + Tryptophanyl-Prolyl-Leucine ⇌ leucine + proline + tryptophan | cytosol | - | - | -
Metabolism (Formation/Degradation) of ProHistyr | 2 H2O + Prolyl-Histidyl-Tyrosine ⇌ H+ + histidine + proline + tyrosine | cytosol | - | - | -
Metabolism (Formation/Degradation) of TrpGlnGln | 2 H2O + Tryptophanyl-Glutaminyl-Glutamine ⇌ 2 glutamine + tryptophan | cytosol | - | - | -
Metabolism (Formation/Degradation) of ThrGlnGlu | 2 H2O + Threonyl-Glutaminyl-Glutamate ⇌ glutamate + glutamine + threonine | cytosol | - | - | -
Metabolism (Formation/Degradation) of LysGluGlu | 2 H2O + Lysyl-Glutamyl-Glutamate ⇌ 2 glutamate + lysine | cytosol | - | - | -
Metabolism (Formation/Degradation) of SerPheLys | 2 H2O + Seryl-Phenylalanyl-Lysine ⇌ lysine + phenylalanine + serine | cytosol | - | - | -
Metabolism (Formation/Degradation) of TrpGlyLeu | tryptophan + Glycylleucine → H2O + Tryptophanyl-Glycyl-Leucine | cytosol | - | - | - Closed in the default model.
Metabolism (Formation/Degradation) of TrpGlyPhe | tryptophan + Glycyl-Phenylalanine → H2O + Tryptophanyl-Glycyl-Phenylalanine | cytosol | - | - | - Closed in the default model.
Metabolism (Formation/Degradation) of TrpProGly | tryptophan + L-Prolinylglycine → H+ + H2O + Tryptophanyl-Prolyl-Glycine | cytosol | - | - | - Closed in the default model.
Metabolism (Formation/Degradation) of ValTrpVal | 2 H2O + Valyl-Tryptophanyl-Valine ⇌ tryptophan + 2 valine | cytosol | - | - | -
Metabolism (Formation/Degradation) of ArgAlaAla | arginine + D-alanyl-D-alanine → H2O + Arginyl-Alanyl-Alanine | cytosol | - | - | - Closed in the default model.
Metabolism (Formation/Degradation) of ArgGlyGly | arginine + Glycyl-Glycine → H2O + Arginyl-Glycyl-Glycine | cytosol | - | - | - Closed in the default model.
Metabolism (Formation/Degradation) of AlaArgGly | 2 H2O + Alanyl-Arginyl-Glycine → alanine + arginine + glycine | cytosol | - | - | - Closed in the default model.
Metabolism (Formation/Degradation) of AlaHisAla | 2 H2O + Alanyl-Histidyl-Alanine → 2 alanine + histidine | cytosol | - | - | - Closed in the default model.
Metabolism (Formation/Degradation) of AlaLysThr | 2 H2O + Alanyl-Lysine-Threonine → alanine + lysine + threonine | cytosol | - | - | - Closed in the default model.
Metabolism (Formation/Degradation) of ArgAlaPhe | 2 H2O + Arginyl-Alanine-Phenylalanine → alanine + arginine + phenylalanine | cytosol | - | - | - Closed in the default model.
Metabolism (Formation/Degradation) of ArgAlaThr | 2 H2O + Arginyl-Alanyl-Threonine → alanine + arginine + threonine | cytosol | - | - | - Closed in the default model.
Metabolism (Formation/Degradation) of ArgArg | H2O + Arginyl-Arginine → 2 arginine | cytosol | - | - | - Closed in the default model.
Metabolism (Formation/Degradation) of ArgArgLys | 2 H2O + Arginyl-Arginyl-Lysine → 2 arginine + lysine | cytosol | - | - | - Closed in the default model.
Metabolism (Formation/Degradation) of ArgArgMet | 2 H2O + Arginyl-Arginyl-Metheonine → 2 arginine + methionine | cytosol | - | - | - Closed in the default model.
Metabolism (Formation/Degradation) of ArgCysGly | 2 H2O + Arginyl-Cystinyl-Glycine → arginine + cysteine + glycine | cytosol | - | - | - Closed in the default model.
Metabolism (Formation/Degradation) of ArgCysSer | 2 H2O + Arginyl-Cystinyl-Serine → arginine + cysteine + serine | cytosol | - | - | - Closed in the default model.
Metabolism (Formation/Degradation) of ArgGluGlu | 2 H2O + Arginyl-Glutamyl-Glutamate → arginine + 2 glutamate | cytosol | - | - | - Closed in the default model.
Metabolism (Formation/Degradation) of ArgGluPro | 2 H2O + Arginyl-Glutamyl-Proline → arginine + glutamate + proline | cytosol | - | - | - Closed in the default model.
Metabolism (Formation/Degradation) of ArgHisThr | 2 H2O + Arginyl-Histidyl-Threonine → arginine + histidine + threonine | cytosol | - | - | - Closed in the default model.
Metabolism (Formation/Degradation) of ArgLeuPhe | 2 H2O + Arginyl-Leucyl-Phenylalanine → arginine + leucine + phenylalanine | cytosol | - | - | - Closed in the default model.
Metabolism (Formation/Degradation) of ArgLysAsp | 2 H2O + Arginyl-Lysyl-Aspartate → arginine + aspartate + lysine | cytosol | - | - | - Closed in the default model.
Metabolism (Formation/Degradation) of ArgPheArg | 2 H2O + Arginyl-Phenylalanine-Arginine → 2 arginine + phenylalanine | cytosol | - | - | - Closed in the default model.
Metabolism (Formation/Degradation) of ArgProMet | 2 H2O + Arginyl-Prolyl-Methionine → arginine + methionine + proline | cytosol | - | - | - Closed in the default model.
Metabolism (Formation/Degradation) of ArgProThr | 2 H2O + Arginyl-Prolyl-Threonine → arginine + proline + threonine | cytosol | - | - | - Closed in the default model.
Metabolism (Formation/Degradation) of ArgSerSer | 2 H2O + Arginyl-Seryl-Serine → arginine + 2 serine | cytosol | - | - | - Closed in the default model.
Metabolism (Formation/Degradation) of ArgtyrVal | 2 H2O + Argtyrval → arginine + tyrosine + valine | cytosol | - | - | - Closed in the default model.
Metabolism (Formation/Degradation) of ArgValCys | 2 H2O + Arginyl-Valyl-Cysteine → arginine + cysteine + valine | cytosol | - | - | - Closed in the default model.
Metabolism (Formation/Degradation) of ArgValTrp | 2 H2O + Arginyl-Valyl-Tryptophan → arginine + tryptophan + valine | cytosol | - | - | - Closed in the default model.
Metabolism (Formation/Degradation) of AsnAsnArg | 2 H2O + Asparaginyl-Asparaginyl-Arginine → arginine + 2 asparagine | cytosol | - | - | - Closed in the default model.
Metabolism (Formation/Degradation) of AsnCysCys | 2 H2O + Asparaginyl-Cysteinyl-Cysteine → asparagine + 2 cysteine | cytosol | - | - | - Closed in the default model.
Metabolism (Formation/Degradation) of AsnMetPro | 2 H2O + Asparaginyl-Methionyl-Proline → asparagine + methionine + proline | cytosol | - | - | - Closed in the default model.
Metabolism (Formation/Degradation) of AsnPheAsp | 2 H2O + Asparaginyl-Phenylalanyl-Aspartate → asparagine + aspartate + phenylalanine | cytosol | - | - | - Closed in the default model.
Metabolism (Formation/Degradation) of AsnPheCys | 2 H2O + Asparaginyl-Phenylalanyl-Cysteine → asparagine + cysteine + phenylalanine | cytosol | - | - | - Closed in the default model.
Metabolism (Formation/Degradation) of AsntyrGly | 2 H2O + Asparaginyl-Tyrosyl-Glycine → asparagine + glycine + tyrosine | cytosol | - | - | - Closed in the default model.
Metabolism (Formation/Degradation) of AsntyrPhe | 2 H2O + Asparaginyl-Tyrosyl-Phenylalanine → asparagine + phenylalanine + tyrosine | cytosol | - | - | - Closed in the default model.
Metabolism (Formation/Degradation) of AsntyrThr | 2 H2O + Asparaginyl-Tyrosyl-Threonine → asparagine + threonine + tyrosine | cytosol | - | - | - Closed in the default model.
Metabolism (Formation/Degradation) of AspAlaArg | 2 H2O + Asparaginyl-Alanyl-Arginine → alanine + arginine + aspartate | cytosol | - | - | - Closed in the default model.
Metabolism (Formation/Degradation) of AspAsnGlu | 2 H2O + Aspartyl-Asparaginyl-Glutamate → asparagine + aspartate + glutamate | cytosol | - | - | - Closed in the default model.
Metabolism (Formation/Degradation) of AspGlu | H2O + Aspartyl-Glutamate → aspartate + glutamate | cytosol | - | - | - Closed in the default model.
Metabolism (Formation/Degradation) of AspGluPro | 2 H2O + Aspartyl-Glutamyl-Proline → aspartate + glutamate + proline | cytosol | - | - | - Closed in the default model.
Metabolism (Formation/Degradation) of AspGluTrp | 2 H2O + Aspartyl-Glutamyl-Tryptophan → aspartate + glutamate + tryptophan | cytosol | - | - | - Closed in the default model.
Metabolism (Formation/Degradation) of AspHisCys | 2 H2O + Aspartyl-Histidyl-Cysteine → aspartate + cysteine + histidine | cytosol | - | - | - Closed in the default model.
Metabolism (Formation/Degradation) of AspHisPro | 2 H2O + Aspartyl-Histidyl-Proline → aspartate + histidine + proline | cytosol | - | - | - Closed in the default model.
Metabolism (Formation/Degradation) of AspLysGlu | 2 H2O + Aspartyl-Lysyl-Glutamate → aspartate + glutamate + lysine | cytosol | - | - | - Closed in the default model.
Metabolism (Formation/Degradation) of AspLysHis | 2 H2O + Aspartyl-Lysyl-Histidine → aspartate + histidine + lysine | cytosol | - | - | - Closed in the default model.
Metabolism (Formation/Degradation) of AspMetAsp | 2 H2O + Aspartyl-Methionyl-Aspartate → 2 aspartate + methionine | cytosol | - | - | - Closed in the default model.
Metabolism (Formation/Degradation) of AspProLys | 2 H2O + Aspartyl-Prolyl-Lysine → aspartate + lysine + proline | cytosol | - | - | - Closed in the default model.
Metabolism (Formation/Degradation) of AspValAsn | 2 H2O + Aspartyl-Valyl-Asparagine → asparagine + aspartate + valine | cytosol | - | - | - Closed in the default model.
Metabolism (Formation/Degradation) of CysAsnMet | 2 H2O + Cystyl-Asparaginyl-Methionine → asparagine + cysteine + methionine | cytosol | - | - | - Closed in the default model.
Metabolism (Formation/Degradation) of CysAspPhe | 2 H2O + Cystyl-Aspartyl-Phenylalanine → aspartate + cysteine + phenylalanine | cytosol | - | - | - Closed in the default model.
Metabolism (Formation/Degradation) of CysCys | H2O + Cystyl-Cysteine → 2 cysteine | cytosol | - | - | - Closed in the default model.
Metabolism (Formation/Degradation) of CysGlnMet | 2 H2O + Cystyl-Glutaminyl-Methionine → cysteine + glutamine + methionine | cytosol | - | - | - Closed in the default model.
Metabolism (Formation/Degradation) of CysGluHis | 2 H2O + Cystyl-Glutamyl-Histidine → cysteine + glutamate + histidine | cytosol | - | - | - Closed in the default model.
Metabolism (Formation/Degradation) of CysGluTrp | 2 H2O + Cystyl-Glutamyl-Tryptophan → cysteine + glutamate + tryptophan | cytosol | - | - | - Closed in the default model.
Metabolism (Formation/Degradation) of CysLeuThr | 2 H2O + Cystyl-Leucyl-Threonine → cysteine + leucine + threonine | cytosol | - | - | - Closed in the default model.
Metabolism (Formation/Degradation) of CysSerMet | 2 H2O + Cystyl-Seryl-Methionine → cysteine + methionine + serine | cytosol | - | - | - Closed in the default model.
Metabolism (Formation/Degradation) of CystyrAsn | 2 H2O + Cystyl-Tyrosyl-Asparagine → asparagine + cysteine + tyrosine | cytosol | - | - | - Closed in the default model.
Metabolism (Formation/Degradation) of GlnAsnGln | 2 H2O + Glutaminyl-Asparaginyl-Glutamine → asparagine + 2 glutamine | cytosol | - | - | - Closed in the default model.
Metabolism (Formation/Degradation) of GlnHisHis | 2 H2O + Glutaminyl-Histidyl-Histidine → glutamine + 2 histidine | cytosol | - | - | - Closed in the default model.
Metabolism (Formation/Degradation) of GlnHisLys | 2 H2O + Glutaminyl-Histidyl-Lysine → glutamine + histidine + lysine | cytosol | - | - | - Closed in the default model.
Metabolism (Formation/Degradation) of GlnLysLys | 2 H2O + Glutaminyl-Lysyl-Lysine → glutamine + 2 lysine | cytosol | - | - | - Closed in the default model.
Metabolism (Formation/Degradation) of GlnLysTrp | 2 H2O + Glutaminyl-Lysyl-Tryptophan → glutamine + lysine + tryptophan | cytosol | - | - | - Closed in the default model.
Metabolism (Formation/Degradation) of GlnProGlu | 2 H2O + Glutaminyl-Prolyl-Glutamate → glutamate + glutamine + proline | cytosol | - | - | - Closed in the default model.
Metabolism (Formation/Degradation) of GlnTrpGlu | 2 H2O + Glutaminyl-Tryptophanyl-Glutamate → glutamate + glutamine + tryptophan | cytosol | - | - | - Closed in the default model.
Metabolism (Formation/Degradation) of GlntyrLeu | 2 H2O + Glutaminyl-Tyrosyl-Leucine → glutamine + leucine + tyrosine | cytosol | - | - | - Closed in the default model.
Metabolism (Formation/Degradation) of GluArgLeu | 2 H2O + Glutaminyl-Arginyl-Leucine → arginine + glutamate + leucine | cytosol | - | - | - Closed in the default model.
Metabolism (Formation/Degradation) of GluAsnLeu | 2 H2O + Glutaminyl-Asparaginyl-Leucine → asparagine + glutamate + leucine | cytosol | - | - | - Closed in the default model.
Metabolism (Formation/Degradation) of GluGlu | H2O + Glutamyl-Glutamate → 2 glutamate | cytosol | - | - | - Closed in the default model.
Metabolism (Formation/Degradation) of GluIleLys | 2 H2O + Glutamyl-Isoleucyl-Lysine → glutamate + isoleucine + lysine | cytosol | - | - | - Closed in the default model.
Metabolism (Formation/Degradation) of GluLeu | H2O + Glutamyl-Leucine → glutamate + leucine | cytosol | - | - | - Closed in the default model.
Metabolism (Formation/Degradation) of GluMet | H2O + Glutamyl-Methionine → glutamate + methionine | cytosol | - | - | - Closed in the default model.
Metabolism (Formation/Degradation) of GluMetHis | 2 H2O + Glutamyl-Methioninyl-Histidine → glutamate + histidine + methionine | cytosol | - | - | - Closed in the default model.
Metabolism (Formation/Degradation) of GluThr | H2O + Glutamyl-Threonine → glutamate + threonine | cytosol | - | - | - Closed in the default model.
Metabolism (Formation/Degradation) of GluThrLys | 2 H2O + Glutamyl-Threonyl-Lysine → glutamate + lysine + threonine | cytosol | - | - | - Closed in the default model.
Metabolism (Formation/Degradation) of GluTrpAla | 2 H2O + Glutamyl-Tryptophanyl-Alanine → alanine + glutamate + tryptophan | cytosol | - | - | - Closed in the default model.
Metabolism (Formation/Degradation) of GlyHisAsn | 2 H2O + Glycyl-Histidyl-Asparagine → asparagine + glycine + histidine | cytosol | - | - | - Closed in the default model.
Metabolism (Formation/Degradation) of GlyHisLys | 2 H2O + Glycyl-Histidyl-Lysine → glycine + histidine + lysine | cytosol | - | - | - Closed in the default model.
Metabolism (Formation/Degradation) of GlyLysCys | 2 H2O + Glycyl-Lysyl-Cysteine → cysteine + glycine + lysine | cytosol | - | - | - Closed in the default model.
Metabolism (Formation/Degradation) of GlyLysPhe | 2 H2O + Glycyl-Lysyl-Phenylalanine → glycine + lysine + phenylalanine | cytosol | - | - | - Closed in the default model.
Metabolism (Formation/Degradation) of GlytyrLys | 2 H2O + Glycyl-Tyrosyl-Lysine → glycine + lysine + tyrosine | cytosol | - | - | - Closed in the default model.
Metabolism (Formation/Degradation) of GlyValHis | 2 H2O + Glycyl-Valyl-Histidine → glycine + histidine + valine | cytosol | - | - | - Closed in the default model.
Metabolism (Formation/Degradation) of HisArgCys | 2 H2O + Histidyl-Arginyl-Cysteine → arginine + cysteine + histidine | cytosol | - | - | - Closed in the default model.
Metabolism (Formation/Degradation) of HisArgSer | 2 H2O + Histidyl-Arginyl-Serine → arginine + histidine + serine | cytosol | - | - | - Closed in the default model.
Metabolism (Formation/Degradation) of HisAsp | H2O + Histidyl-Aspartate → aspartate + histidine | cytosol | - | - | - Closed in the default model.
Metabolism (Formation/Degradation) of HisCysCys | 2 H2O + Histidyl-Cystyl-Cysteine → 2 cysteine + histidine | cytosol | - | - | - Closed in the default model.
Metabolism (Formation/Degradation) of HisGlnAla | 2 H2O + Histidyl-Glutaminyl-Alanine → alanine + glutamine + histidine | cytosol | - | - | - Closed in the default model.
Metabolism (Formation/Degradation) of HisGlu | H2O + Histidyl-Glutamate → glutamate + histidine | cytosol | - | - | - Closed in the default model.
Metabolism (Formation/Degradation) of HisGluGln | 2 H2O + Histidyl-Glutamyl-Glutamine → glutamate + glutamine + histidine | cytosol | - | - | - Closed in the default model.
Metabolism (Formation/Degradation) of HisGlyLys | 2 H2O + Histidyl-Lysyl-Lysine → glycine + histidine + lysine | cytosol | - | - | - Closed in the default model.
Metabolism (Formation/Degradation) of HisHisLys | 2 H2O + Histidyl-Histidyl-Lysine → 2 histidine + lysine | cytosol | - | - | - Closed in the default model.
Metabolism (Formation/Degradation) of HisLysAla | 2 H2O + Histidyl-Lysyl-Alanine → alanine + histidine + lysine | cytosol | - | - | - Closed in the default model.
Metabolism (Formation/Degradation) of HisLysGlu | 2 H2O + Histidyl-Lysyl-Glutamate → glutamate + histidine + lysine | cytosol | - | - | - Closed in the default model.
Metabolism (Formation/Degradation) of HisLysIle | 2 H2O + Histidyl-Lysyl-Isoleucine → histidine + isoleucine + lysine | cytosol | - | - | - Closed in the default model.
Metabolism (Formation/Degradation) of HisLysThr | 2 H2O + Histidyl-Lysyl-Threonine → histidine + lysine + threonine | cytosol | - | - | - Closed in the default model.
Metabolism (Formation/Degradation) of HisLysVal | 2 H2O + Histidyl-Lysyl-Valine → histidine + lysine + valine | cytosol | - | - | - Closed in the default model.
Metabolism (Formation/Degradation) of HisMet | H2O + Histidyl-Methionine → histidine + methionine | cytosol | - | - | - Closed in the default model.
Metabolism (Formation/Degradation) of HisMetGln | 2 H2O + Histidyl-Methionyl-Glutamine → glutamine + histidine + methionine | cytosol | - | - | - Closed in the default model.
Metabolism (Formation/Degradation) of HisPheArg | 2 H2O + Histidyl-Phenylalanyl-Arginine → arginine + histidine + phenylalanine | cytosol | - | - | - Closed in the default model.
Metabolism (Formation/Degradation) of HisProLys | 2 H2O + Histidyl-Prolyl-Lysine → histidine + lysine + proline | cytosol | - | - | - Closed in the default model.
Metabolism (Formation/Degradation) of HisTrpHis | 2 H2O + Histidyl-Tryptophanyl-Histidine → 2 histidine + tryptophan | cytosol | - | - | - Closed in the default model.
Metabolism (Formation/Degradation) of IleArgIle | 2 H2O + Isoleucyl-Arginyl-Isoleucine → arginine + 2 isoleucine | cytosol | - | - | - Closed in the default model.
Metabolism (Formation/Degradation) of IleAsnHis | 2 H2O + Isoleucyl-Asparaginyl-Histidine → asparagine + histidine + isoleucine | cytosol | - | - | - Closed in the default model.
Metabolism (Formation/Degradation) of IleAsp | H2O + Isolecyl-Aspartate → aspartate + isoleucine | cytosol | - | - | - Closed in the default model.
Metabolism (Formation/Degradation) of IleGlnGlu | 2 H2O + Isolecyl-Glutaminyl-Glutamate → glutamate + glutamine + isoleucine | cytosol | - | - | - Closed in the default model.
Metabolism (Formation/Degradation) of IleGlyArg | 2 H2O + Isolecyl-Glycyl-Arginine → arginine + glycine + isoleucine | cytosol | - | - | - Closed in the default model.
Metabolism (Formation/Degradation) of IleProLys | 2 H2O + Isolecyl-Prolyl-Lysine → isoleucine + lysine + proline | cytosol | - | - | - Closed in the default model.
Metabolism (Formation/Degradation) of IleSerArg | 2 H2O + Isolecyl-Seryl-Arginine → arginine + isoleucine + serine | cytosol | - | - | - Closed in the default model.
Metabolism (Formation/Degradation) of IleTrptyr | 2 H2O + Isolecyl-Tryptophanyl-Tyrosine → isoleucine + tryptophan + tyrosine | cytosol | - | - | - Closed in the default model.
Metabolism (Formation/Degradation) of LeuAlaArg | 2 H2O + Leucyl-Alanyl-Arginine → alanine + arginine + leucine | cytosol | - | - | - Closed in the default model.
Metabolism (Formation/Degradation) of LeuAsnAsp | 2 H2O + Leucyl-Asparaginyl-Aspartate → asparagine + aspartate + leucine | cytosol | - | - | - Closed in the default model.
Metabolism (Formation/Degradation) of LeuAspLys | 2 H2O + Leucyl-Aspartyl-Lysine → aspartate + leucine + lysine | cytosol | - | - | - Closed in the default model.
Metabolism (Formation/Degradation) of LeuPro | H2O + Leucyl-Proline → leucine + proline | cytosol | - | - | - Closed in the default model.